3-phosphoinositide degradation in an organism or community that the file does not name
Subsystem of metacyc_16_0_correct_with_REVERSE (sthiele/pyasp), a genome-scale metabolic model of an organism or community that the file does not name. It holds 6 reactions.
The model file names no subsystems; reactions are grouped by the subsystem or pathway that their identifiers have in BiGG, VMH, KEGG or MetaCyc, so a group may be only a fragment of its pathway.

- a 1-phosphatidyl-1D-myo-inositol 3-phosphate: + H2O: H2O -> an L-1-phosphatidyl-inositol: + phosphate: HO4P in the CCO-CYTOSOL. 1-phosphatidyl-1D-myo-inositol-3-phosphate 3-phosphohydrolase, no gene assigned.
- a 1-phosphatidyl-1D-myo-inositol 4,5-bisphosphate: + H2O: H2O -> a 1-phosphatidyl-1D-myo-inositol 4-phosphate: + phosphate: HO4P in the CCO-CYTOSOL. IP3 phosphatase, no gene assigned.
- a 1-phosphatidyl-1D-myo-inositol 4-phosphate: + H2O: H2O -> an L-1-phosphatidyl-inositol: + phosphate: HO4P in the CCO-CYTOSOL. phosphatidylinositol-4-phosphate 4-phosphatase, no gene assigned.
- 1-phosphatidyl-1D-myo-inositol 3,4,5-trisphosphate: + H2O: H2O -> a 1-phosphatidyl-1D-myo-inositol 3,4-bisphosphate: + phosphate: HO4P in the CCO-CYTOSOL. 1-phosphatidyl-1D-myo-inositol-3,4,5-trisphosphate 5-phosphohydrolase, no gene assigned.
- a 1-phosphatidyl-1D-myo-inositol 3,4-bisphosphate: + H2O: H2O -> a 1-phosphatidyl-1D-myo-inositol 4-phosphate: + phosphate: HO4P in the CCO-CYTOSOL. RXN-10947, no gene assigned.
- a 1-phosphatidyl-1D-myo-inositol 5-phosphate: + H2O: H2O -> an L-1-phosphatidyl-inositol: + phosphate: HO4P in the CCO-CYTOSOL. RXN-10962, no gene assigned.